Cardiolipin Biosynthesis CL(18:1(9Z)/20:4(5Z,8Z,11Z,14Z)/22:5(4Z,7Z,10Z,13Z,16Z)/16:1(9Z)) (SMP0215686)

Organism: Homo sapiens
Category: Metabolite Pathway / Metabolic

Summary:
Cardiolipin (CL) is an important component of the inner mitochondrial membrane where it constitutes about 20% of the total lipid composition. It is essential for the optimal function of numerous enzymes that are involved in mitochondrial energy metabolism (Wikipedia). Cardiolipin biosynthesis occurs mainly in the mitochondria, but there also exists an alternative synthesis route for CDP-diacylglycerol that takes place in the endoplasmic reticulum. This second route may supplement this pathway. All membrane-localized enzymes are coloured dark green in the image. First, dihydroxyacetone phosphate (or glycerone phosphate) from glycolysis is used by the cytosolic enzyme glycerol-3-phosphate dehydrogenase [NAD(+)] to synthesize sn-glycerol 3-phosphate. Second, the mitochondrial outer membrane enzyme glycerol-3-phosphate acyltransferase esterifies an acyl-group to the sn-1 position of sn-glycerol 3-phosphate to form 1-acyl-sn-glycerol 3-phosphate (lysophosphatidic acid or LPA). Third, the enzyme 1-acyl-sn-glycerol-3-phosphate acyltransferase converts LPA into phosphatidic acid (PA or 1,2-diacyl-sn-glycerol 3-phosphate) by esterifying an acyl-group to the sn-2 position of the glycerol backbone. PA is then transferred to the inner mitochondrial membrane to continue cardiolipin synthesis. Fourth, magnesium-dependent phosphatidate cytidylyltransferase catalyzes the conversion of PA into CDP-diacylglycerol. Fifth, CDP-diacylglycerol--glycerol-3-phosphate 3-phosphatidyltransferase synthesizes phosphatidylglycerophosphate (PGP). Sixth, phosphatidylglycerophosphatase and protein-tyrosine phosphatase dephosphorylates PGP to form phosphatidylglycerol (PG). Last, cardiolipin synthase catalyzes the synthesis of cardiolipin by transferring a phosphatidyl group from a second CDP-diacylglycerol to PG. It requires a divalent metal cation cofactor.

Reactions among these elements:
1. Dihydroxyacetone phosphate + NADH => Glycerol 3-phosphate + NAD; catalyst: Glycerol-3-phosphate dehydrogenase [NAD(+)], cytoplasmic (GPD1)
2. Oleoyl-CoA + Glycerol 3-phosphate => Coenzyme A + LysoPA(18:1(9Z)/0:0); catalyst: Glycerol-3-phosphate acyltransferase (GPAM), glycerol-3-phosphate acyltransferase
3. LysoPA(18:1(9Z)/0:0) + Arachidonyl-CoA => PA(18:1(9Z)/20:4(5Z,8Z,11Z,14Z)) + Coenzyme A; catalyst: 1-Acyl-sn-glycerol-3-phosphate acyltransferase epsilon (AGPAT5)
4. Cytidine triphosphate + PA(18:1(9Z)/20:4(5Z,8Z,11Z,14Z)) => Pyrophosphate + CDP-DG(18:1(9Z)/20:4(5Z,8Z,11Z,14Z)); catalyst: Phosphatidate cytidylyltransferase 2 (CDS2)
5. CDP-DG(18:1(9Z)/20:4(5Z,8Z,11Z,14Z)) + Glycerol 3-phosphate => PGP(18:1(9Z)/20:4(5Z,8Z,11Z,14Z)) + Cytidine monophosphate; catalyst: CDP-diacylglycerol--glycerol-3-phosphate 3-phosphatidyltransferase, mitochondrial (PGS1)

Proteins:
Glycerol-3-phosphate dehydrogenase [NAD(+)], cytoplasmic (GPD1, P21695); 1-Acyl-sn-glycerol-3-phosphate acyltransferase epsilon (AGPAT5, Q9NUQ2); Phosphatidate cytidylyltransferase 2 (CDS2, O95674); CDP-diacylglycerol--glycerol-3-phosphate 3-phosphatidyltransferase, mitochondrial (PGS1, Q32NB8); Phosphatidylglycerophosphatase and protein-tyrosine phosphatase 1 (PTPMT1, Q8WUK0); Cardiolipin synthase (CRLS1, Q9UJA2); Glycerol-3-phosphate acyltransferase

Genes in the diagram:
GPAM

Metabolites:
Arachidonyl-CoA; CDP-DG(18:1(9Z)/20:4(5Z,8Z,11Z,14Z)); CDP-DG(22:5(4Z,7Z,10Z,13Z,16Z)/16:1(9Z)); Coenzyme A; Cytidine monophosphate; Cytidine triphosphate; Dihydroxyacetone phosphate; Glycerol 3-phosphate; Hydrogen Ion; LysoPA(18:1(9Z)/0:0); NAD; NADH; Oleoyl-CoA; PA(18:1(9Z)/20:4(5Z,8Z,11Z,14Z)); PG(16:0/16:0); PGP(18:1(9Z)/20:4(5Z,8Z,11Z,14Z)); Phosphate; Pyrophosphate; Water

References:
PMID 16678169, PMID 21173190, PMID 22409430, PMID 16460752, PMID 24549054, PMID 7772607, PMID 14702039, PMID 17974005